Exchange and demand reactions in Lactobacillus iners DSM 13335
Subsystem of EMBL GEMs Lactobacillus iners DSM 13335, a genome-scale metabolic model of Lactobacillus iners DSM 13335. It holds 128 reactions.

Boundary reactions, extracellular space, both ways: D-Glucose; H2O; Meso-2,6-Diaminoheptanedioate; H+; L-Leucine; 3-Oxoadipate; L-alanine-D-glutamate-meso-2,6-diaminoheptanedioate; 4-Aminobenzoate; L-Alanine; Chloride; L-alanine-D-glutamate-meso-2,6-diaminoheptanedioate-D-alanine; Dextrin; L-Arabinose; 4-Aminobutanoate; Acetaldehyde; Acetate; Choline; Phosphate; Riboflavin; O-Acetyl-L-serine; Ammonium; Aminoimidazole-riboside; 2-Oxoglutarate; L-Malate; D-Alanyl-D-alanine; D-Alanine; L-Glutamine; Glycine; L-Serine; L-Threonine; L-Arginine; AMP; Maltose; Maltotriose; N-Acetyl-D-glucosamine(anhydrous)N-Acetylmuramic acid; D Arabinose; Fe3+; L-Lysine; Ornithine; L-Aspartate; L-Phenylalanine; Potassium; L-Proline; Beta-Alanine; Butyrate (n-C4:0); Benzoate; Calcium; Chorismate; Citrate; Magnesium; Mn2+; Co2+; Zinc; Formate; CO2; Cytosine; Cu2+; O2; L-Glutamate; Cytidine; D-Lactate; Deoxyribose; D-Serine; Ethanolamine; Fe2+; Enterochelin; Fe-enterobactin; D-Fructose; D-Glucose 1-phosphate; Sn-Glycero-3-phosphoethanolamine; Reduced glutathione; D-Glutamate; D-Glyceraldehyde; Glycine betaine; Glycolate; Glycerol; Guanine; Hydrogen sulfide; L-Histidine; Hypoxanthine; Isocitrate; Indole 3 acetaldehyde; L-Isoleucine; Lactose; L-Lactate; Maltoheptaose; D-Mannose 1-phosphate; Two linked disacharide pentapeptide murein units (uncrosslinked, middle of chain); Two disacharide linked murein units, pentapeptide crosslinked tetrapeptide (A2pm->D-ala) (middle of chain); Two disacharide linked murein units, pentapeptide corsslinked tripeptide (A2pm->A2pm) (middle of chain); Three linked disacharide pentapeptide murein units (uncrosslinked, middle of chain); Three disacharide linked murein units (pentapeptide crosslinked tetrapeptide (A2pm->D-ala) tetrapeptide corsslinked tetrapeptide (A2pm->D-ala)) (middle of chain); Two disacharide linked murein units, tetrapeptide corsslinked tetrapeptide (A2pm->D-ala) (middle of chain); Three disacharide linked murein units (tetrapeptide crosslinked tetrapeptide (A2pm->D-ala) & tetrapeptide corsslinked tetrapeptide (A2pm->D-ala)) (middle of chain); Two linked disacharide pentapeptide and tetrapeptide murein units (uncrosslinked, middle of chain); Two linked disacharide tetrapeptide murein units (uncrosslinked, middle of chain); Two linked disacharide tetrapeptide and tripeptide murein units (uncrosslinked, middle of chain); Two linked disacharide pentapeptide and tripeptide murein units (uncrosslinked, middle of chain); L-Methionine; Undecaprenyl-diphospho-N-acetylmuramoyl-(N-acetylglucosamine)-L-ala-D-glu-meso-2,6-diaminopimeloyl-D-ala-D-ala; Undecaprenyl diphosphate; N Ribosylnicotinamide C11H15N2O5; Undecaprenyl diphosphate galactose-rhamnose-mannose-abequose-acetyl; Octanoate (n-C8:0); Phthiocerol dimycocerosate A (Mtb); (R)-Pantothenate; Pullulan (n=1200 repeat units, alpha-1,4 and alph-1,6 bounds); Pyruvate; Urate; L-Tryptophan; L-Tyrosine; L-Valine; Ribitol; Spermidine; Urea; Salmochelin-S4-Fe-III; Salmochelin-S4; Shikimate; L Sorbose; Sulfur; Sucrose; Thiamin; Thymine; Trehalose; Undecaprenyl phosphate; Uracil; Xanthine.
Boundary reactions, cytosol, leaves the system: 5'-deoxyribose.